# Cardiolipin Biosynthesis CL(13:0/13:0/17:0/i-18:0) (SMP0665648)

Organism: Rattus norvegicus
Category: Metabolite Pathway / Metabolic
Propagated by homology from SMP0225141

## Summary
Cardiolipin (CL) is an important component of the inner mitochondrial membrane where it constitutes about 20% of the total lipid composition. It is essential for the optimal function of numerous enzymes that are involved in mitochondrial energy metabolism (Wikipedia). Cardiolipin biosynthesis occurs mainly in the mitochondria, but there also exists an alternative synthesis route for CDP-diacylglycerol that takes place in the endoplasmic reticulum. This second route may supplement this pathway. All membrane-localized enzymes are coloured dark green in the image. First, dihydroxyacetone phosphate (or glycerone phosphate) from glycolysis is used by the cytosolic enzyme glycerol-3-phosphate dehydrogenase [NAD(+)] to synthesize sn-glycerol 3-phosphate. Second, the mitochondrial outer membrane enzyme glycerol-3-phosphate acyltransferase esterifies an acyl-group to the sn-1 position of sn-glycerol 3-phosphate to form 1-acyl-sn-glycerol 3-phosphate (lysophosphatidic acid or LPA). Third, the enzyme 1-acyl-sn-glycerol-3-phosphate acyltransferase converts LPA into phosphatidic acid (PA or 1,2-diacyl-sn-glycerol 3-phosphate) by esterifying an acyl-group to the sn-2 position of the glycerol backbone. PA is then transferred to the inner mitochondrial membrane to continue cardiolipin synthesis. Fourth, magnesium-dependent phosphatidate cytidylyltransferase catalyzes the conversion of PA into CDP-diacylglycerol. Fifth, CDP-diacylglycerol--glycerol-3-phosphate 3-phosphatidyltransferase synthesizes phosphatidylglycerophosphate (PGP). Sixth, phosphatidylglycerophosphatase and protein-tyrosine phosphatase dephosphorylates PGP to form phosphatidylglycerol (PG). Last, cardiolipin synthase catalyzes the synthesis of cardiolipin by transferring a phosphatidyl group from a second CDP-diacylglycerol to PG. It requires a divalent metal cation cofactor.

## References
PMID 15057822, PMID 22673903, PMID 15489334, PMID 15632090